One subsystem of 495.31 (emmamglass/PATHGENN), a genome-scale metabolic model of Neisseria elongata: 45 reactions.
The model file names no subsystems; reactions are grouped by the subsystem or pathway that their identifiers have in BiGG, VMH, KEGG or MetaCyc, so a group may be only a fragment of its pathway.

1. Riboflavin Transport In Via Proton Symport
   H+ [extracellular] + Riboflavin [extracellular] <=> H+ [cytosol] + Riboflavin [cytosol]

2. Biotin ABC transporter
   BIOT [extracellular] + H2O [extracellular] + ATP [cytosol] => ADP [cytosol] + Phosphate [cytosol] + H+ [cytosol] + BIOT [cytosol]

3. deoxycytidine transport via diffusion (extracellular to periplasm)
   Deoxycytidine [extracellular] <=> Deoxycytidine [cytosol]

4. deoxyguanosine transport via diffusion (extracellular to periplasm)
   Deoxyguanosine [extracellular] <=> Deoxyguanosine [cytosol]

5. Nicotinamide Transport
   Nicotinamide [extracellular] <=> Nicotinamide [cytosol]

6. tryptophan uptake
   L-Tryptophan [extracellular] <=> L-Tryptophan [cytosol]

7. Oxaloacetate Decarboxylase (na pump)
   2 Na+ [extracellular] + Oxaloacetate [extracellular] + H+ [extracellular] <=> 2 Na+ [cytosol] + CO2 [cytosol] + Pyruvate [cytosol]

8. Vitamin B6 Transport (Plasma Membrane)
   Pyridoxol [extracellular] <=> Pyridoxol [cytosol]

9. Nonpolar-Amino-Acid-Transporting Atpase, EC 3.6.3.22
   L-Valine [extracellular] + H2O [extracellular] + ATP [cytosol] => ADP [cytosol] + Phosphate [cytosol] + H+ [cytosol] + L-Valine [cytosol]

10. sulfate transport exchange via proton symport
   Sulfite [extracellular] + H+ [extracellular] <=> H+ [cytosol] + Sulfite [cytosol]

11. Trithionate Reductase
   Trithionate [extracellular] + Menaquinol 8 [extracellular] <=> Sulfite [cytosol] + H2S2O3 [cytosol] + Menaquinone 8 [cytosol]

12. Tetrathionate Reductase
   Tetrathionate [extracellular] + methymenaquinol 7 [extracellular] <=> methylmenaquinone 7 [cytosol] + 2 H2S2O3 [cytosol]

13. Sulfite Reductase (methylmenaquinone)
   Sulfite [extracellular] + 3 methymenaquinol 7 [extracellular] <=> 3 H2O [cytosol] + H2S [cytosol] + 3 methylmenaquinone 7 [cytosol]

14. Nitrite reductase (Menaquinol-8)
   Nitrite [extracellular] + 3 Menaquinol 8 [extracellular] + H+ [extracellular] => 3 Menaquinone 8 [cytosol] + 2 H2O [cytosol] + NH3 [cytosol]

15. Light_rxn_2
   3 Phosphate [extracellular] + 3 ADP [cytosol] + 14 H+ [extracellular] <=> 3 H2O [cytosol] + 3 ATP [cytosol] + 11 H+ [cytosol]

16. Light_rxn_1
   2 NADPH [cytosol] + O2 [cytosol] + 14 H+ [cytosol] => 2 H2O [extracellular] + 2 NADP [cytosol] + 12 H+ [extracellular]

17. Cotransport of L-histidine and H+
   2 L-Histidine [extracellular] + 2 H+ [extracellular] <=> 2 H+ [cytosol] + 2 L-Histidine [cytosol]

18. Rxnbwi-115367.Ce
   Co2+ [extracellular] + H2O [extracellular] + ATP [cytosol] <=> ADP [cytosol] + Phosphate [cytosol] + H+ [cytosol] + Co2+ [cytosol]

19. Cotransport of L-phenylalanine and H+
   2 L-Phenylalanine [extracellular] + 2 H+ [extracellular] <=> 2 L-Phenylalanine [cytosol] + 2 H+ [cytosol]

20. TRANS-RXN-227.cm
   Citrulline [extracellular] <=> Citrulline [cytosol]

21. Nonpolar-Amino-Acid-Transporting Atpase, EC 3.6.3.22
   L-Proline [extracellular] + H2O [extracellular] + ATP [cytosol] => ADP [cytosol] + Phosphate [cytosol] + H+ [cytosol] + L-Proline [cytosol]

22. -
   L-Glutamate [extracellular] + L-Proline [extracellular] <=> L-Glutamate [cytosol] + L-Proline [cytosol]

23. JM_Cre_733
   Oxaloacetate [extracellular] + H+ [extracellular] + Citrate [extracellular] <=> Oxaloacetate [cytosol] + H+ [cytosol] + Citrate [cytosol]

24. Chloride/Proton Antiport
   2 Cl- [extracellular] + H+ [extracellular] <=> H+ [cytosol] + 2 Cl- [cytosol]

25. calcium (Ca+2) transport via diffusion (extracellular to periplasm)
   Ca2+ [extracellular] <=> Ca2+ [cytosol]

26. Thiamine Transport Via Abc System, EC 7.6.2.p
   Thiamin [extracellular] + H2O [extracellular] + ATP [cytosol] => ADP [cytosol] + Phosphate [cytosol] + H+ [cytosol] + Thiamin [cytosol]

27. L-asparagine transport via ABC system (periplasm), EC 3.6.3.21
   H2O [extracellular] + ATP [cytosol] + L-Asparagine [extracellular] => ADP [cytosol] + Phosphate [cytosol] + H+ [cytosol] + L-Asparagine [cytosol]

28. Abc-Type Manganese Permease Complex, EC 3.6.3.35, 3.A.1.15.-, 7.2.2.c
   Mn2+ [extracellular] + H2O [extracellular] + ATP [cytosol] <=> Mn2+ [cytosol] + ADP [cytosol] + Phosphate [cytosol] + H+ [cytosol]

29. Cotransport of L-cysteine and H+
   2 H+ [extracellular] + 2 L-Cysteine [extracellular] <=> 2 H+ [cytosol] + 2 L-Cysteine [cytosol]

30. cytidine transport via diffusion (extracellular to periplasm)
   Cytidine [extracellular] <=> Cytidine [cytosol]

31. Cotransport of L-leucine and H+
   2 L-Leucine [extracellular] + 2 H+ [extracellular] <=> 2 H+ [cytosol] + 2 L-Leucine [cytosol]

32. Mg2+-Importing Atpase, EC 3.6.3.2, 7.2.2.m
   H2O [extracellular] + ATP [cytosol] + Mg [extracellular] => ADP [cytosol] + Phosphate [cytosol] + H+ [cytosol] + Mg [cytosol]

33. Trans-Rxnbwi-115637.Ce.Maizeexp.Tyr_Tyr, EC 2.A.3.1.-
   L-Tyrosine [extracellular] + H+ [extracellular] <=> H+ [cytosol] + L-Tyrosine [cytosol]

34. Pantothenate transport via diffusion (extracellular to periplasm)
   PAN [extracellular] <=> PAN [cytosol]

35. Fructose transport via PEP:Pyr PTS (f6p generating) (periplasm)
   Phosphoenolpyruvate [cytosol] + D-Fructose [extracellular] => Pyruvate [cytosol] + D-fructose-6-phosphate [cytosol]

36. Folate Transport Via Proton Simport
   Folate [extracellular] + H+ [extracellular] <=> H+ [cytosol] + Folate [cytosol]

37. Cotransport of L-methionine and H+
   2 L-Methionine [extracellular] + 2 H+ [extracellular] <=> 2 L-Methionine [cytosol] + 2 H+ [cytosol]

38. Aspartate:Na+ symporter
   L-Aspartate [extracellular] + Na+ [extracellular] <=> L-Aspartate [cytosol] + Na+ [cytosol]

39. Nonpolar-Amino-Acid-Transporting Atpase, EC 3.6.3.22
   L-Isoleucine [extracellular] + H2O [extracellular] + ATP [cytosol] => ADP [cytosol] + Phosphate [cytosol] + H+ [cytosol] + L-Isoleucine [cytosol]

40. sodium independent glutamine/arginine exchange
   L-Arginine [extracellular] + L-Glutamine [extracellular] <=> L-Arginine [cytosol] + L-Glutamine [cytosol]

41. Cotransport of L-glycine and H+
   2 Glycine [extracellular] + 2 H+ [extracellular] <=> 2 Glycine [cytosol] + 2 H+ [cytosol]

42. Cotransport of L-alanine and H+
   2 L-Alanine [extracellular] + 2 H+ [extracellular] <=> 2 L-Alanine [cytosol] + 2 H+ [cytosol]

43. Cotransport of L-serine and H+
   2 L-Serine [extracellular] + 2 H+ [extracellular] <=> 2 L-Serine [cytosol] + 2 H+ [cytosol]

44. Atp Phosphohydrolase (Polar-Amino-Acid-Importing), EC 3.6.3.21
   L-Lysine [extracellular] + H2O [extracellular] + ATP [cytosol] => ADP [cytosol] + Phosphate [cytosol] + L-Lysine [cytosol] + H+ [cytosol]

45. Atp Phosphohydrolase (Polar-Amino-Acid-Importing), EC 3.6.3.21
   L-Threonine [extracellular] + H2O [extracellular] + ATP [cytosol] => ADP [cytosol] + Phosphate [cytosol] + H+ [cytosol] + L-Threonine [cytosol]

Subsystem: Transport